ROS detoxification in Rhodococcus rhodochrous ATCC 21198
Subsystem of AGORA 1.03 Rhodococcus rhodochrous ATCC 21198, a genome-scale metabolic model of Rhodococcus rhodochrous ATCC 21198. It holds 3 reactions and 10 genes.

- 2 H+ + 2 superoxide => Hydrogen peroxide + O2 in the cytosol. Superoxide Dismutase (EC 1.15.1.1), encoded by g.214743.CDS.6068 or g.214743.CDS.4184.
- Hydrogen peroxide + Reduced thioredoxin => 2 H2O + Oxidized thioredoxin in the cytosol. hydrogen peroxide reductase (thioredoxin) (EC 1.11.1.15, 1.11.1.16), encoded by g.214743.CDS.510 or g.214743.CDS.189 or g.214743.CDS.1496 or g.214743.CDS.2900.
- 2 Hydrogen peroxide => 2 H2O + O2 in the cytosol. Hydrogen-Peroxide:Hydrogen-Peroxide Oxidoreductase Ec:1.11.1.6, encoded by (g.214743.CDS.52 or g.214743.CDS.2297 or g.214743.CDS.4209 or g.214743.CDS.5016) or (g.214743.CDS.5016 or g.214743.CDS.52 or g.214743.CDS.4209 or g.214743.CDS.2297).